AGORA2 Enterococcus faecalis B1249: Alanine and aspartate metabolism
Organism: Enterococcus faecalis B1249
6 reactions and 7 genes.

1. Alanine glyoxylate aminotransferase (irreversible) (AGTi), EC 2.6.1.44
   L-alanine + glyoxylate => Glycine + Pyruvate  (cytosol)
   Genes: SO3_RS04195 and SO3_RS04195

2. Alanine Racemase (ALAR), EC 5.1.1.1
   L-alanine <=> D-alanine  (cytosol)
   Genes: 1157380.3.1130.peg

3. D-alanine--D-alanine ligase (EC 6.3.2.4) (ALAALA)
   2 D-alanine + ATP => ADP + D-Alanyl-D-alanine + H+ + phosphate  (cytosol)

4. Argininosuccinate Lyase (ARGSL), EC 4.3.2.1
   N(omega)-(L-Arginino)succinate <=> L-arginine + Fumarate  (cytosol)
   Genes: 1157380.3.2517_25.peg

5. L-Asparagine Amidohydrolase / Cyanoamino Acid Metabolism / Nitrogen Metabolism Ec:3.5.1.1 Ec:3.5.1.38 (r0127)
   L-asparagine + H2O => L-aspartate + Ammonium  (cytosol)
   Genes: 1157380.3.1433_15.peg

6. Aspartate Transaminase (ASPTA), EC 2.6.1.1
   2-Oxoglutarate + L-aspartate <=> L-glutamate + Oxaloacetate  (cytosol)
   Genes: 1157380.3.1171.peg or 1157380.3.2527.peg or 1157380.3.464.peg

Genes: SO3_RS04195, 1157380.3.1130.peg, 1157380.3.2517_25.peg, 1157380.3.1171.peg, 1157380.3.2527.peg, 1157380.3.464.peg, 1157380.3.1433_15.peg